Benzoate degradation in Streptococcus sanguinis SK115
Subsystem of AGORA2 Streptococcus sanguinis SK115, a genome-scale metabolic model of Streptococcus sanguinis SK115, version 2.01. It holds 3 reactions and 5 genes.

1. 4-oxalocrotonate tautomerase, EC 5.3.2.6
   2-Hydroxymuconate ⇌ 4-Oxalocrotonate  (cytosol)
   Genes: HMPREF9382_RS07740 or WP_002897588.1
   MetaNetX MNXR59574

2. 4-Carboxy-2-hydroxymuconate semialdehyde Hydrolase
   4-Carboxy-2-hydroxymuconate semialdehyde + H2O ⇌ 4-Carboxy-2-oxo-4-pentenoate + Formate + H+  (cytosol)
   Genes: HMPREF9382_RS04675

3. 4-carboxymuconolactone decarboxylase, EC 4.1.1.44
   2-Carboxy-2,5-dihydro-5-oxofuran-2-acetate + H+ → 5-Oxo-4,5-dihydrofuran-2-acetate + CO2  (cytosol)
   Genes: HMPREF9382_RS09840 or WP_002907058.1
   MetaNetX MNXR228